Reactions with no subsystem in Saccharomyces cerevisiae S288C (part 8 of 8)
Subsystem of yeast801 (daiki-ida/FastKnock), a genome-scale metabolic model of Saccharomyces cerevisiae S288C. It holds 1482 reactions and 199 genes.

1333. phosphatidylethanolamine (1-18:0, 2-16:1) transport, Golgi membrane-ER membrane
   phosphatidylethanolamine (1-18:0, 2-16:1) [Golgi membrane] <=> phosphatidylethanolamine (1-18:0, 2-16:1) [endoplasmic reticulum membrane]

1334. phosphatidylethanolamine (1-18:0, 2-16:1) transport, vacuolar membrane-ER membrane
   phosphatidylethanolamine (1-18:0, 2-16:1) [vacuolar membrane] <=> phosphatidylethanolamine (1-18:0, 2-16:1) [endoplasmic reticulum membrane]

1335. phosphatidylethanolamine (1-18:0, 2-16:1) transport, ER membrane-cell envelope
   phosphatidylethanolamine (1-18:0, 2-16:1) [endoplasmic reticulum membrane] <=> phosphatidylethanolamine (1-18:0, 2-16:1) [cell envelope]

1336. phosphatidylethanolamine (1-18:1, 2-16:1) transport, mitochondrial membrane-ER membrane
   phosphatidylethanolamine (1-18:1, 2-16:1) [mitochondrial membrane] <=> phosphatidylethanolamine (1-18:1, 2-16:1) [endoplasmic reticulum membrane]

1337. isa phosphatidylethanolamine for PE (1-18:1, 2-16:1)
   phosphatidylethanolamine (1-18:1, 2-16:1) => 0.684211 phosphatidylethanolamine  (endoplasmic reticulum membrane)

1338. phosphatidylethanolamine (1-18:1, 2-16:1) transport, ER membrane-lipid particle
   phosphatidylethanolamine (1-18:1, 2-16:1) [endoplasmic reticulum membrane] <=> phosphatidylethanolamine (1-18:1, 2-16:1) [lipid particle]

1339. phosphatidylethanolamine (1-18:1, 2-16:1) transport, Golgi membrane-ER membrane
   phosphatidylethanolamine (1-18:1, 2-16:1) [Golgi membrane] <=> phosphatidylethanolamine (1-18:1, 2-16:1) [endoplasmic reticulum membrane]

1340. phosphatidylethanolamine (1-18:1, 2-16:1) transport, vacuolar membrane-ER membrane
   phosphatidylethanolamine (1-18:1, 2-16:1) [vacuolar membrane] <=> phosphatidylethanolamine (1-18:1, 2-16:1) [endoplasmic reticulum membrane]

1341. phosphatidylethanolamine (1-18:1, 2-16:1) transport, ER membrane-cell envelope
   phosphatidylethanolamine (1-18:1, 2-16:1) [endoplasmic reticulum membrane] <=> phosphatidylethanolamine (1-18:1, 2-16:1) [cell envelope]

1342. phosphatidylethanolamine (1-16:0, 2-18:1) transport, mitochondrial membrane-ER membrane
   phosphatidylethanolamine (1-16:0, 2-18:1) [mitochondrial membrane] <=> phosphatidylethanolamine (1-16:0, 2-18:1) [endoplasmic reticulum membrane]

1343. isa phosphatidylethanolamine for PE (1-16:0, 2-18:1)
   phosphatidylethanolamine (1-16:0, 2-18:1) => 0.684211 phosphatidylethanolamine  (endoplasmic reticulum membrane)

1344. phosphatidylethanolamine (1-16:0, 2-18:1) transport, ER membrane-lipid particle
   phosphatidylethanolamine (1-16:0, 2-18:1) [endoplasmic reticulum membrane] <=> phosphatidylethanolamine (1-16:0, 2-18:1) [lipid particle]

1345. phosphatidylethanolamine (1-16:0, 2-18:1) transport, Golgi membrane-ER membrane
   phosphatidylethanolamine (1-16:0, 2-18:1) [Golgi membrane] <=> phosphatidylethanolamine (1-16:0, 2-18:1) [endoplasmic reticulum membrane]

1346. phosphatidylethanolamine (1-16:0, 2-18:1) transport, vacuolar membrane-ER membrane
   phosphatidylethanolamine (1-16:0, 2-18:1) [vacuolar membrane] <=> phosphatidylethanolamine (1-16:0, 2-18:1) [endoplasmic reticulum membrane]

1347. phosphatidylethanolamine (1-16:0, 2-18:1) transport, ER membrane-cell envelope
   phosphatidylethanolamine (1-16:0, 2-18:1) [endoplasmic reticulum membrane] <=> phosphatidylethanolamine (1-16:0, 2-18:1) [cell envelope]

1348. phosphatidylethanolamine (1-16:1, 2-18:1) transport, mitochondrial membrane-ER membrane
   phosphatidylethanolamine (1-16:1, 2-18:1) [mitochondrial membrane] <=> phosphatidylethanolamine (1-16:1, 2-18:1) [endoplasmic reticulum membrane]

1349. isa phosphatidylethanolamine for PE (1-16:1, 2-18:1)
   phosphatidylethanolamine (1-16:1, 2-18:1) => 0.684211 phosphatidylethanolamine  (endoplasmic reticulum membrane)

1350. phosphatidylethanolamine (1-16:1, 2-18:1) transport, ER membrane-lipid particle
   phosphatidylethanolamine (1-16:1, 2-18:1) [endoplasmic reticulum membrane] <=> phosphatidylethanolamine (1-16:1, 2-18:1) [lipid particle]

1351. phosphatidylethanolamine (1-16:1, 2-18:1) transport, Golgi membrane-ER membrane
   phosphatidylethanolamine (1-16:1, 2-18:1) [Golgi membrane] <=> phosphatidylethanolamine (1-16:1, 2-18:1) [endoplasmic reticulum membrane]

1352. phosphatidylethanolamine (1-16:1, 2-18:1) transport, vacuolar membrane-ER membrane
   phosphatidylethanolamine (1-16:1, 2-18:1) [vacuolar membrane] <=> phosphatidylethanolamine (1-16:1, 2-18:1) [endoplasmic reticulum membrane]

1353. phosphatidylethanolamine (1-16:1, 2-18:1) transport, ER membrane-cell envelope
   phosphatidylethanolamine (1-16:1, 2-18:1) [endoplasmic reticulum membrane] <=> phosphatidylethanolamine (1-16:1, 2-18:1) [cell envelope]

1354. phosphatidylethanolamine (1-18:0, 2-18:1) transport, mitochondrial membrane-ER membrane
   phosphatidylethanolamine (1-18:0, 2-18:1) [mitochondrial membrane] <=> phosphatidylethanolamine (1-18:0, 2-18:1) [endoplasmic reticulum membrane]

1355. isa phosphatidylethanolamine for PE (1-18:0, 2-18:1)
   phosphatidylethanolamine (1-18:0, 2-18:1) => 0.719298 phosphatidylethanolamine  (endoplasmic reticulum membrane)

1356. phosphatidylethanolamine (1-18:0, 2-18:1) transport, ER membrane-lipid particle
   phosphatidylethanolamine (1-18:0, 2-18:1) [endoplasmic reticulum membrane] <=> phosphatidylethanolamine (1-18:0, 2-18:1) [lipid particle]

1357. phosphatidylethanolamine (1-18:0, 2-18:1) transport, Golgi membrane-ER membrane
   phosphatidylethanolamine (1-18:0, 2-18:1) [Golgi membrane] <=> phosphatidylethanolamine (1-18:0, 2-18:1) [endoplasmic reticulum membrane]

1358. phosphatidylethanolamine (1-18:0, 2-18:1) transport, vacuolar membrane-ER membrane
   phosphatidylethanolamine (1-18:0, 2-18:1) [vacuolar membrane] <=> phosphatidylethanolamine (1-18:0, 2-18:1) [endoplasmic reticulum membrane]

1359. phosphatidylethanolamine (1-18:0, 2-18:1) transport, ER membrane-cell envelope
   phosphatidylethanolamine (1-18:0, 2-18:1) [endoplasmic reticulum membrane] <=> phosphatidylethanolamine (1-18:0, 2-18:1) [cell envelope]

1360. phosphatidylethanolamine (1-18:1, 2-18:1) transport, mitochondrial membrane-ER membrane
   phosphatidylethanolamine (1-18:1, 2-18:1) [mitochondrial membrane] <=> phosphatidylethanolamine (1-18:1, 2-18:1) [endoplasmic reticulum membrane]

1361. isa phosphatidylethanolamine for PE (1-18:1, 2-18:1)
   phosphatidylethanolamine (1-18:1, 2-18:1) => 0.719298 phosphatidylethanolamine  (endoplasmic reticulum membrane)

1362. phosphatidylethanolamine (1-18:1, 2-18:1) transport, ER membrane-lipid particle
   phosphatidylethanolamine (1-18:1, 2-18:1) [endoplasmic reticulum membrane] <=> phosphatidylethanolamine (1-18:1, 2-18:1) [lipid particle]

1363. phosphatidylethanolamine (1-18:1, 2-18:1) transport, Golgi membrane-ER membrane
   phosphatidylethanolamine (1-18:1, 2-18:1) [Golgi membrane] <=> phosphatidylethanolamine (1-18:1, 2-18:1) [endoplasmic reticulum membrane]

1364. phosphatidylethanolamine (1-18:1, 2-18:1) transport, vacuolar membrane-ER membrane
   phosphatidylethanolamine (1-18:1, 2-18:1) [vacuolar membrane] <=> phosphatidylethanolamine (1-18:1, 2-18:1) [endoplasmic reticulum membrane]

1365. phosphatidylethanolamine (1-18:1, 2-18:1) transport, ER membrane-cell envelope
   phosphatidylethanolamine (1-18:1, 2-18:1) [endoplasmic reticulum membrane] <=> phosphatidylethanolamine (1-18:1, 2-18:1) [cell envelope]

1366. phosphatidyl-L-serine (1-16:0, 2-16:1) transport, ER membrane-Golgi membrane
   phosphatidyl-L-serine (1-16:0, 2-16:1) [endoplasmic reticulum membrane] <=> phosphatidyl-L-serine (1-16:0, 2-16:1) [Golgi membrane]

1367. phosphatidyl-L-serine (1-16:1, 2-16:1) transport, ER membrane-Golgi membrane
   phosphatidyl-L-serine (1-16:1, 2-16:1) [endoplasmic reticulum membrane] <=> phosphatidyl-L-serine (1-16:1, 2-16:1) [Golgi membrane]

1368. phosphatidyl-L-serine (1-18:0, 2-16:1) transport, ER membrane-Golgi membrane
   phosphatidyl-L-serine (1-18:0, 2-16:1) [endoplasmic reticulum membrane] <=> phosphatidyl-L-serine (1-18:0, 2-16:1) [Golgi membrane]

1369. phosphatidyl-L-serine (1-18:1, 2-16:1) transport, ER membrane-Golgi membrane
   phosphatidyl-L-serine (1-18:1, 2-16:1) [endoplasmic reticulum membrane] <=> phosphatidyl-L-serine (1-18:1, 2-16:1) [Golgi membrane]

1370. phosphatidyl-L-serine (1-16:0, 2-18:1) transport, ER membrane-Golgi membrane
   phosphatidyl-L-serine (1-16:0, 2-18:1) [endoplasmic reticulum membrane] <=> phosphatidyl-L-serine (1-16:0, 2-18:1) [Golgi membrane]

1371. phosphatidyl-L-serine (1-16:1, 2-18:1) transport, ER membrane-Golgi membrane
   phosphatidyl-L-serine (1-16:1, 2-18:1) [endoplasmic reticulum membrane] <=> phosphatidyl-L-serine (1-16:1, 2-18:1) [Golgi membrane]

1372. phosphatidyl-L-serine (1-18:0, 2-18:1) transport, ER membrane-Golgi membrane
   phosphatidyl-L-serine (1-18:0, 2-18:1) [endoplasmic reticulum membrane] <=> phosphatidyl-L-serine (1-18:0, 2-18:1) [Golgi membrane]

1373. phosphatidyl-L-serine (1-18:1, 2-18:1) transport, ER membrane-Golgi membrane
   phosphatidyl-L-serine (1-18:1, 2-18:1) [endoplasmic reticulum membrane] <=> phosphatidyl-L-serine (1-18:1, 2-18:1) [Golgi membrane]

1374. phosphatidyl-L-serine (1-16:0, 2-16:1) transport, ER membrane-vacuolar membrane
   phosphatidyl-L-serine (1-16:0, 2-16:1) [endoplasmic reticulum membrane] <=> phosphatidyl-L-serine (1-16:0, 2-16:1) [vacuolar membrane]

1375. phosphatidyl-L-serine (1-16:1, 2-16:1) transport, ER membrane-vacuolar membrane
   phosphatidyl-L-serine (1-16:1, 2-16:1) [endoplasmic reticulum membrane] <=> phosphatidyl-L-serine (1-16:1, 2-16:1) [vacuolar membrane]

1376. phosphatidyl-L-serine (1-18:0, 2-16:1) transport, ER membrane-vacuolar membrane
   phosphatidyl-L-serine (1-18:0, 2-16:1) [endoplasmic reticulum membrane] <=> phosphatidyl-L-serine (1-18:0, 2-16:1) [vacuolar membrane]

1377. phosphatidyl-L-serine (1-18:1, 2-16:1) transport, ER membrane-vacuolar membrane
   phosphatidyl-L-serine (1-18:1, 2-16:1) [endoplasmic reticulum membrane] <=> phosphatidyl-L-serine (1-18:1, 2-16:1) [vacuolar membrane]

1378. phosphatidyl-L-serine (1-16:0, 2-18:1) transport, ER membrane-vacuolar membrane
   phosphatidyl-L-serine (1-16:0, 2-18:1) [endoplasmic reticulum membrane] <=> phosphatidyl-L-serine (1-16:0, 2-18:1) [vacuolar membrane]

1379. phosphatidyl-L-serine (1-16:1, 2-18:1) transport, ER membrane-vacuolar membrane
   phosphatidyl-L-serine (1-16:1, 2-18:1) [endoplasmic reticulum membrane] <=> phosphatidyl-L-serine (1-16:1, 2-18:1) [vacuolar membrane]

1380. phosphatidyl-L-serine (1-18:0, 2-18:1) transport, ER membrane-vacuolar membrane
   phosphatidyl-L-serine (1-18:0, 2-18:1) [endoplasmic reticulum membrane] <=> phosphatidyl-L-serine (1-18:0, 2-18:1) [vacuolar membrane]

1381. phosphatidyl-L-serine (1-18:1, 2-18:1) transport, ER membrane-vacuolar membrane
   phosphatidyl-L-serine (1-18:1, 2-18:1) [endoplasmic reticulum membrane] <=> phosphatidyl-L-serine (1-18:1, 2-18:1) [vacuolar membrane]

1382. phosphatidylcholine (1-16:0, 2-16:1) transport, ER membrane-cell envelope
   phosphatidylcholine (1-16:0, 2-16:1) [endoplasmic reticulum membrane] <=> phosphatidylcholine (1-16:0, 2-16:1) [cell envelope]

1383. phosphatidylcholine (1-16:1, 2-16:1) transport, ER membrane-cell envelope
   phosphatidylcholine (1-16:1, 2-16:1) [endoplasmic reticulum membrane] <=> phosphatidylcholine (1-16:1, 2-16:1) [cell envelope]

1384. phosphatidylcholine (1-18:0, 2-16:1) transport, ER membrane-cell envelope
   phosphatidylcholine (1-18:0, 2-16:1) [endoplasmic reticulum membrane] <=> phosphatidylcholine (1-18:0, 2-16:1) [cell envelope]

1385. phosphatidylcholine (1-18:1, 2-16:1) transport, ER membrane-cell envelope
   phosphatidylcholine (1-18:1, 2-16:1) [endoplasmic reticulum membrane] <=> phosphatidylcholine (1-18:1, 2-16:1) [cell envelope]

1386. phosphatidylcholine (1-16:0, 2-18:1) transport, ER membrane-cell envelope
   phosphatidylcholine (1-16:0, 2-18:1) [endoplasmic reticulum membrane] <=> phosphatidylcholine (1-16:0, 2-18:1) [cell envelope]

1387. phosphatidylcholine (1-16:1, 2-18:1) transport, ER membrane-cell envelope
   phosphatidylcholine (1-16:1, 2-18:1) [endoplasmic reticulum membrane] <=> phosphatidylcholine (1-16:1, 2-18:1) [cell envelope]

1388. phosphatidylcholine (1-18:0, 2-18:1) transport, ER membrane-cell envelope
   phosphatidylcholine (1-18:0, 2-18:1) [endoplasmic reticulum membrane] <=> phosphatidylcholine (1-18:0, 2-18:1) [cell envelope]

1389. phosphatidylcholine (1-18:1, 2-18:1) transport, ER membrane-cell envelope
   phosphatidylcholine (1-18:1, 2-18:1) [endoplasmic reticulum membrane] <=> phosphatidylcholine (1-18:1, 2-18:1) [cell envelope]

1390. phosphatidyl-L-serine (1-16:0, 2-16:1) transport, ER membrane-cell envelope
   phosphatidyl-L-serine (1-16:0, 2-16:1) [endoplasmic reticulum membrane] <=> phosphatidyl-L-serine (1-16:0, 2-16:1) [cell envelope]

1391. phosphatidyl-L-serine (1-16:1, 2-16:1) transport, ER membrane-cell envelope
   phosphatidyl-L-serine (1-16:1, 2-16:1) [endoplasmic reticulum membrane] <=> phosphatidyl-L-serine (1-16:1, 2-16:1) [cell envelope]

1392. phosphatidyl-L-serine (1-18:0, 2-16:1) transport, ER membrane-cell envelope
   phosphatidyl-L-serine (1-18:0, 2-16:1) [endoplasmic reticulum membrane] <=> phosphatidyl-L-serine (1-18:0, 2-16:1) [cell envelope]

1393. phosphatidyl-L-serine (1-18:1, 2-16:1) transport, ER membrane-cell envelope
   phosphatidyl-L-serine (1-18:1, 2-16:1) [endoplasmic reticulum membrane] <=> phosphatidyl-L-serine (1-18:1, 2-16:1) [cell envelope]

1394. phosphatidyl-L-serine (1-16:0, 2-18:1) transport, ER membrane-cell envelope
   phosphatidyl-L-serine (1-16:0, 2-18:1) [endoplasmic reticulum membrane] <=> phosphatidyl-L-serine (1-16:0, 2-18:1) [cell envelope]

1395. phosphatidyl-L-serine (1-16:1, 2-18:1) transport, ER membrane-cell envelope
   phosphatidyl-L-serine (1-16:1, 2-18:1) [endoplasmic reticulum membrane] <=> phosphatidyl-L-serine (1-16:1, 2-18:1) [cell envelope]

1396. phosphatidyl-L-serine (1-18:0, 2-18:1) transport, ER membrane-cell envelope
   phosphatidyl-L-serine (1-18:0, 2-18:1) [endoplasmic reticulum membrane] <=> phosphatidyl-L-serine (1-18:0, 2-18:1) [cell envelope]

1397. phosphatidyl-L-serine (1-18:1, 2-18:1) transport, ER membrane-cell envelope
   phosphatidyl-L-serine (1-18:1, 2-18:1) [endoplasmic reticulum membrane] <=> phosphatidyl-L-serine (1-18:1, 2-18:1) [cell envelope]

1398. lignoceric acid transport, cell envelope-ER membrane
   lignoceric acid [cell envelope] <=> lignoceric acid [endoplasmic reticulum membrane]

1399. lignoceric acid transport, ER membrane-lipid particle
   lignoceric acid [endoplasmic reticulum membrane] <=> lignoceric acid [lipid particle]

1400. fatty-acid--CoA ligase (lignoceric acid), lipid particle
   CoA + ATP + lignoceric acid <=> diphosphate + AMP + tetracosanoyl-CoA  (lipid particle)
   Genes: FAT1
   Evidence: PMID 22345606

1401. lignoceric acid transport, ER membrane-ER
   lignoceric acid [endoplasmic reticulum membrane] <=> lignoceric acid [endoplasmic reticulum]

1402. cerotic acid transport, cell envelope-ER membrane
   cerotic acid [cell envelope] <=> cerotic acid [endoplasmic reticulum membrane]

1403. cerotic acid transport, ER membrane-lipid particle
   cerotic acid [endoplasmic reticulum membrane] <=> cerotic acid [lipid particle]

1404. fatty-acid--CoA ligase (cerotic acid), lipid particle
   CoA + ATP + cerotic acid <=> diphosphate + AMP + hexacosanoyl-CoA  (lipid particle)
   Genes: FAT1
   Evidence: PMID 22345606

1405. cerotic acid transport, ER membrane-ER
   cerotic acid [endoplasmic reticulum membrane] <=> cerotic acid [endoplasmic reticulum]

1406. phosphatidate (1-16:0, 2-16:1) transport, cell envelope-ER membrane
   phosphatidate (1-16:0, 2-16:1) [cell envelope] <=> phosphatidate (1-16:0, 2-16:1) [endoplasmic reticulum membrane]

1407. phosphatidate (1-16:0, 2-16:1) transport, ER membrane-mitochondrial membrane
   phosphatidate (1-16:0, 2-16:1) [endoplasmic reticulum membrane] <=> phosphatidate (1-16:0, 2-16:1) [mitochondrial membrane]

1408. phosphatidate (1-16:0, 2-16:1) transport, ER membrane-Golgi membrane
   phosphatidate (1-16:0, 2-16:1) [endoplasmic reticulum membrane] <=> phosphatidate (1-16:0, 2-16:1) [Golgi membrane]

1409. PA phosphatase (1-16:0, 2-16:1), Golgi membrane, EC 3.1.3.-, 3.1.3.4
   phosphatidate (1-16:0, 2-16:1) + H2O => phosphate + diglyceride (1-16:0, 2-16:1)  (Golgi membrane)
   Genes: LPP1
   Evidence: PMID 22345606

1410. PA kinase (1-16:0, 2-16:1), Golgi membrane
   phosphatidate (1-16:0, 2-16:1) + ATP <=> ADP + 1,2-diacylglycerol 3-diphosphate (1-16:0, 2-16:1)  (Golgi membrane)

1411. DGPP phosphatase (1-16:0, 2-16:1), Golgi membrane, EC 3.1.3.-, 3.1.3.4
   H2O + 1,2-diacylglycerol 3-diphosphate (1-16:0, 2-16:1) => phosphatidate (1-16:0, 2-16:1) + phosphate + H+  (Golgi membrane)
   Genes: LPP1
   Evidence: PMID 22345606

1412. phosphatidate (1-16:0, 2-16:1) transport, ER membrane-vacuolar membrane
   phosphatidate (1-16:0, 2-16:1) [endoplasmic reticulum membrane] <=> phosphatidate (1-16:0, 2-16:1) [vacuolar membrane]

1413. PA kinase (1-16:0, 2-16:1), vacuolar membrane
   phosphatidate (1-16:0, 2-16:1) + ATP <=> ADP + 1,2-diacylglycerol 3-diphosphate (1-16:0, 2-16:1)  (vacuolar membrane)

1414. phosphatidate (1-16:1, 2-16:1) transport, cell envelope-ER membrane
   phosphatidate (1-16:1, 2-16:1) [cell envelope] <=> phosphatidate (1-16:1, 2-16:1) [endoplasmic reticulum membrane]

1415. phosphatidate (1-16:1, 2-16:1) transport, ER membrane-mitochondrial membrane
   phosphatidate (1-16:1, 2-16:1) [endoplasmic reticulum membrane] <=> phosphatidate (1-16:1, 2-16:1) [mitochondrial membrane]

1416. phosphatidate (1-16:1, 2-16:1) transport, ER membrane-Golgi membrane
   phosphatidate (1-16:1, 2-16:1) [endoplasmic reticulum membrane] <=> phosphatidate (1-16:1, 2-16:1) [Golgi membrane]

1417. PA phosphatase (1-16:1, 2-16:1), Golgi membrane, EC 3.1.3.-, 3.1.3.4
   H2O + phosphatidate (1-16:1, 2-16:1) => phosphate + diglyceride (1-16:1, 2-16:1)  (Golgi membrane)
   Genes: LPP1
   Evidence: PMID 22345606

1418. PA kinase (1-16:1, 2-16:1), Golgi membrane
   phosphatidate (1-16:1, 2-16:1) + ATP <=> ADP + 1,2-diacylglycerol 3-diphosphate (1-16:1, 2-16:1)  (Golgi membrane)

1419. DGPP phosphatase (1-16:1, 2-16:1), Golgi membrane, EC 3.1.3.-, 3.1.3.4
   H2O + 1,2-diacylglycerol 3-diphosphate (1-16:1, 2-16:1) => phosphate + phosphatidate (1-16:1, 2-16:1) + H+  (Golgi membrane)
   Genes: LPP1
   Evidence: PMID 22345606

1420. phosphatidate (1-16:1, 2-16:1) transport, ER membrane-vacuolar membrane
   phosphatidate (1-16:1, 2-16:1) [endoplasmic reticulum membrane] <=> phosphatidate (1-16:1, 2-16:1) [vacuolar membrane]

1421. PA kinase (1-16:1, 2-16:1), vacuolar membrane
   phosphatidate (1-16:1, 2-16:1) + ATP <=> ADP + 1,2-diacylglycerol 3-diphosphate (1-16:1, 2-16:1)  (vacuolar membrane)

1422. phosphatidate (1-18:0, 2-16:1) transport, cell envelope-ER membrane
   phosphatidate (1-18:0, 2-16:1) [cell envelope] <=> phosphatidate (1-18:0, 2-16:1) [endoplasmic reticulum membrane]

1423. phosphatidate (1-18:0, 2-16:1) transport, ER membrane-mitochondrial membrane
   phosphatidate (1-18:0, 2-16:1) [endoplasmic reticulum membrane] <=> phosphatidate (1-18:0, 2-16:1) [mitochondrial membrane]

1424. phosphatidate (1-18:0, 2-16:1) transport, ER membrane-Golgi membrane
   phosphatidate (1-18:0, 2-16:1) [endoplasmic reticulum membrane] <=> phosphatidate (1-18:0, 2-16:1) [Golgi membrane]

1425. PA phosphatase (1-18:0, 2-16:1), Golgi membrane, EC 3.1.3.-, 3.1.3.4
   H2O + phosphatidate (1-18:0, 2-16:1) => phosphate + diglyceride (1-18:0, 2-16:1)  (Golgi membrane)
   Genes: LPP1
   Evidence: PMID 22345606

1426. PA kinase (1-18:0, 2-16:1), Golgi membrane
   phosphatidate (1-18:0, 2-16:1) + ATP <=> ADP + 1,2-diacylglycerol 3-diphosphate (1-18:0, 2-16:1)  (Golgi membrane)

1427. DGPP phosphatase (1-18:0, 2-16:1), Golgi membrane, EC 3.1.3.-, 3.1.3.4
   H2O + 1,2-diacylglycerol 3-diphosphate (1-18:0, 2-16:1) => phosphate + phosphatidate (1-18:0, 2-16:1) + H+  (Golgi membrane)
   Genes: LPP1
   Evidence: PMID 22345606

1428. phosphatidate (1-18:0, 2-16:1) transport, ER membrane-vacuolar membrane
   phosphatidate (1-18:0, 2-16:1) [endoplasmic reticulum membrane] <=> phosphatidate (1-18:0, 2-16:1) [vacuolar membrane]

1429. PA kinase (1-18:0, 2-16:1), vacuolar membrane
   phosphatidate (1-18:0, 2-16:1) + ATP <=> ADP + 1,2-diacylglycerol 3-diphosphate (1-18:0, 2-16:1)  (vacuolar membrane)

1430. phosphatidate (1-18:1, 2-16:1) transport, cell envelope-ER membrane
   phosphatidate (1-18:1, 2-16:1) [cell envelope] <=> phosphatidate (1-18:1, 2-16:1) [endoplasmic reticulum membrane]

1431. phosphatidate (1-18:1, 2-16:1) transport, ER membrane-mitochondrial membrane
   phosphatidate (1-18:1, 2-16:1) [endoplasmic reticulum membrane] <=> phosphatidate (1-18:1, 2-16:1) [mitochondrial membrane]

1432. phosphatidate (1-18:1, 2-16:1) transport, ER membrane-Golgi membrane
   phosphatidate (1-18:1, 2-16:1) [endoplasmic reticulum membrane] <=> phosphatidate (1-18:1, 2-16:1) [Golgi membrane]

1433. PA phosphatase (1-18:1, 2-16:1), Golgi membrane, EC 3.1.3.-, 3.1.3.4
   H2O + phosphatidate (1-18:1, 2-16:1) => phosphate + diglyceride (1-18:1, 2-16:1)  (Golgi membrane)
   Genes: LPP1
   Evidence: PMID 22345606

1434. PA kinase (1-18:1, 2-16:1), Golgi membrane
   phosphatidate (1-18:1, 2-16:1) + ATP <=> ADP + 1,2-diacylglycerol 3-diphosphate (1-18:1, 2-16:1)  (Golgi membrane)

1435. DGPP phosphatase (1-18:1, 2-16:1), Golgi membrane, EC 3.1.3.-, 3.1.3.4
   H2O + 1,2-diacylglycerol 3-diphosphate (1-18:1, 2-16:1) => phosphate + phosphatidate (1-18:1, 2-16:1) + H+  (Golgi membrane)
   Genes: LPP1
   Evidence: PMID 22345606

1436. phosphatidate (1-18:1, 2-16:1) transport, ER membrane-vacuolar membrane
   phosphatidate (1-18:1, 2-16:1) [endoplasmic reticulum membrane] <=> phosphatidate (1-18:1, 2-16:1) [vacuolar membrane]

1437. PA kinase (1-18:1, 2-16:1), vacuolar membrane
   phosphatidate (1-18:1, 2-16:1) + ATP <=> ADP + 1,2-diacylglycerol 3-diphosphate (1-18:1, 2-16:1)  (vacuolar membrane)

1438. 1-phosphatidyl-1D-myo-inositol 4-phosphate (1-16:0, 2-16:1) transport, cell envelope-ER membrane
   1-phosphatidyl-1D-myo-inositol 4-phosphate (1-16:0, 2-16:1) [cell envelope] <=> 1-phosphatidyl-1D-myo-inositol 4-phosphate (1-16:0, 2-16:1) [endoplasmic reticulum membrane]

1439. 1-phosphatidyl-1D-myo-inositol 4-phosphate (1-16:1, 2-16:1) transport, cell envelope-ER membrane
   1-phosphatidyl-1D-myo-inositol 4-phosphate (1-16:1, 2-16:1) [cell envelope] <=> 1-phosphatidyl-1D-myo-inositol 4-phosphate (1-16:1, 2-16:1) [endoplasmic reticulum membrane]

1440. 1-phosphatidyl-1D-myo-inositol 4-phosphate (1-18:0, 2-16:1) transport, cell envelope-ER membrane
   1-phosphatidyl-1D-myo-inositol 4-phosphate (1-18:0, 2-16:1) [cell envelope] <=> 1-phosphatidyl-1D-myo-inositol 4-phosphate (1-18:0, 2-16:1) [endoplasmic reticulum membrane]

1441. 1-phosphatidyl-1D-myo-inositol 4-phosphate (1-18:1, 2-16:1) transport, cell envelope-ER membrane
   1-phosphatidyl-1D-myo-inositol 4-phosphate (1-18:1, 2-16:1) [cell envelope] <=> 1-phosphatidyl-1D-myo-inositol 4-phosphate (1-18:1, 2-16:1) [endoplasmic reticulum membrane]

1442. 1-phosphatidyl-1D-myo-inositol 4-phosphate (1-16:0, 2-18:1) transport, cell envelope-ER membrane
   1-phosphatidyl-1D-myo-inositol 4-phosphate (1-16:0, 2-18:1) [cell envelope] <=> 1-phosphatidyl-1D-myo-inositol 4-phosphate (1-16:0, 2-18:1) [endoplasmic reticulum membrane]

1443. 1-phosphatidyl-1D-myo-inositol 4-phosphate (1-16:1, 2-18:1) transport, cell envelope-ER membrane
   1-phosphatidyl-1D-myo-inositol 4-phosphate (1-16:1, 2-18:1) [cell envelope] <=> 1-phosphatidyl-1D-myo-inositol 4-phosphate (1-16:1, 2-18:1) [endoplasmic reticulum membrane]

1444. 1-phosphatidyl-1D-myo-inositol 4-phosphate (1-18:0, 2-18:1) transport, cell envelope-ER membrane
   1-phosphatidyl-1D-myo-inositol 4-phosphate (1-18:0, 2-18:1) [cell envelope] <=> 1-phosphatidyl-1D-myo-inositol 4-phosphate (1-18:0, 2-18:1) [endoplasmic reticulum membrane]

1445. 1-phosphatidyl-1D-myo-inositol 4-phosphate (1-18:1, 2-18:1) transport, cell envelope-ER membrane
   1-phosphatidyl-1D-myo-inositol 4-phosphate (1-18:1, 2-18:1) [cell envelope] <=> 1-phosphatidyl-1D-myo-inositol 4-phosphate (1-18:1, 2-18:1) [endoplasmic reticulum membrane]

1446. 1-phosphatidyl-1D-myo-inositol 4,5-bisphosphate (1-16:0, 2-16:1) transport, cell envelope-ER membrane
   1-phosphatidyl-1D-myo-inositol 4,5-bisphosphate (1-16:0, 2-16:1) [cell envelope] <=> 1-phosphatidyl-1D-myo-inositol 4,5-bisphosphate (1-16:0, 2-16:1) [endoplasmic reticulum membrane]

1447. 1-phosphatidyl-1D-myo-inositol 4,5-bisphosphate (1-16:1, 2-16:1) transport, cell envelope-ER membrane
   1-phosphatidyl-1D-myo-inositol 4,5-bisphosphate (1-16:1, 2-16:1) [cell envelope] <=> 1-phosphatidyl-1D-myo-inositol 4,5-bisphosphate (1-16:1, 2-16:1) [endoplasmic reticulum membrane]

1448. 1-phosphatidyl-1D-myo-inositol 4,5-bisphosphate (1-18:0, 2-16:1) transport, cell envelope-ER membrane
   1-phosphatidyl-1D-myo-inositol 4,5-bisphosphate (1-18:0, 2-16:1) [cell envelope] <=> 1-phosphatidyl-1D-myo-inositol 4,5-bisphosphate (1-18:0, 2-16:1) [endoplasmic reticulum membrane]

1449. 1-phosphatidyl-1D-myo-inositol 4,5-bisphosphate (1-18:1, 2-16:1) transport, cell envelope-ER membrane
   1-phosphatidyl-1D-myo-inositol 4,5-bisphosphate (1-18:1, 2-16:1) [cell envelope] <=> 1-phosphatidyl-1D-myo-inositol 4,5-bisphosphate (1-18:1, 2-16:1) [endoplasmic reticulum membrane]

1450. 1-phosphatidyl-1D-myo-inositol 4,5-bisphosphate (1-16:0, 2-18:1) transport, cell envelope-ER membrane
   1-phosphatidyl-1D-myo-inositol 4,5-bisphosphate (1-16:0, 2-18:1) [cell envelope] <=> 1-phosphatidyl-1D-myo-inositol 4,5-bisphosphate (1-16:0, 2-18:1) [endoplasmic reticulum membrane]

1451. 1-phosphatidyl-1D-myo-inositol 4,5-bisphosphate (1-16:1, 2-18:1) transport, cell envelope-ER membrane
   1-phosphatidyl-1D-myo-inositol 4,5-bisphosphate (1-16:1, 2-18:1) [cell envelope] <=> 1-phosphatidyl-1D-myo-inositol 4,5-bisphosphate (1-16:1, 2-18:1) [endoplasmic reticulum membrane]

1452. 1-phosphatidyl-1D-myo-inositol 4,5-bisphosphate (1-18:0, 2-18:1) transport, cell envelope-ER membrane
   1-phosphatidyl-1D-myo-inositol 4,5-bisphosphate (1-18:0, 2-18:1) [cell envelope] <=> 1-phosphatidyl-1D-myo-inositol 4,5-bisphosphate (1-18:0, 2-18:1) [endoplasmic reticulum membrane]

1453. 1-phosphatidyl-1D-myo-inositol 4,5-bisphosphate (1-18:1, 2-18:1) transport, cell envelope-ER membrane
   1-phosphatidyl-1D-myo-inositol 4,5-bisphosphate (1-18:1, 2-18:1) [cell envelope] <=> 1-phosphatidyl-1D-myo-inositol 4,5-bisphosphate (1-18:1, 2-18:1) [endoplasmic reticulum membrane]

1454. zymosteryl palmitoleate transport, ER membrane-cell envelope
   zymosteryl palmitoleate [endoplasmic reticulum membrane] <=> zymosteryl palmitoleate [cell envelope]

1455. zymosteryl ester hydrolase (16:1), cell envelope, EC 3.1.1.13
   H2O + zymosteryl palmitoleate => H+ + zymosterol + palmitoleate  (cell envelope)
   Genes: YEH2
   Evidence: PMID 15632184

1456. zymosteryl oleate transport, ER membrane-cell envelope
   zymosteryl oleate [endoplasmic reticulum membrane] <=> zymosteryl oleate [cell envelope]

1457. zymosteryl ester hydrolase (18:1), cell envelope, EC 3.1.1.13
   H2O + zymosteryl oleate => H+ + zymosterol + oleate  (cell envelope)
   Genes: YEH2
   Evidence: PMID 15632184

1458. phosphate transport, ER-ER membrane
   phosphate [endoplasmic reticulum] => phosphate [endoplasmic reticulum membrane]

1459. 1-phosphatidyl-1D-myo-inositol 3,5-bisphosphate (1-16:0, 2-16:1) transport, vacuolar membrane-cell envelope
   1-phosphatidyl-1D-myo-inositol 3,5-bisphosphate (1-16:0, 2-16:1) [vacuolar membrane] <=> 1-phosphatidyl-1D-myo-inositol 3,5-bisphosphate (1-16:0, 2-16:1) [cell envelope]

1460. 1-phosphatidyl-1D-myo-inositol 3,5-bisphosphate (1-16:1, 2-16:1) transport, vacuolar membrane-cell envelope
   1-phosphatidyl-1D-myo-inositol 3,5-bisphosphate (1-16:1, 2-16:1) [vacuolar membrane] <=> 1-phosphatidyl-1D-myo-inositol 3,5-bisphosphate (1-16:1, 2-16:1) [cell envelope]

1461. 1-phosphatidyl-1D-myo-inositol 3,5-bisphosphate (1-18:0, 2-16:1) transport, vacuolar membrane-cell envelope
   1-phosphatidyl-1D-myo-inositol 3,5-bisphosphate (1-18:0, 2-16:1) [vacuolar membrane] <=> 1-phosphatidyl-1D-myo-inositol 3,5-bisphosphate (1-18:0, 2-16:1) [cell envelope]

1462. 1-phosphatidyl-1D-myo-inositol 3,5-bisphosphate (1-18:1, 2-16:1) transport, vacuolar membrane-cell envelope
   1-phosphatidyl-1D-myo-inositol 3,5-bisphosphate (1-18:1, 2-16:1) [vacuolar membrane] <=> 1-phosphatidyl-1D-myo-inositol 3,5-bisphosphate (1-18:1, 2-16:1) [cell envelope]

1463. 1-phosphatidyl-1D-myo-inositol 3,5-bisphosphate (1-16:0, 2-18:1) transport, vacuolar membrane-cell envelope
   1-phosphatidyl-1D-myo-inositol 3,5-bisphosphate (1-16:0, 2-18:1) [vacuolar membrane] <=> 1-phosphatidyl-1D-myo-inositol 3,5-bisphosphate (1-16:0, 2-18:1) [cell envelope]

1464. 1-phosphatidyl-1D-myo-inositol 3,5-bisphosphate (1-16:1, 2-18:1) transport, vacuolar membrane-cell envelope
   1-phosphatidyl-1D-myo-inositol 3,5-bisphosphate (1-16:1, 2-18:1) [vacuolar membrane] <=> 1-phosphatidyl-1D-myo-inositol 3,5-bisphosphate (1-16:1, 2-18:1) [cell envelope]

1465. 1-phosphatidyl-1D-myo-inositol 3,5-bisphosphate (1-18:0, 2-18:1) transport, vacuolar membrane-cell envelope
   1-phosphatidyl-1D-myo-inositol 3,5-bisphosphate (1-18:0, 2-18:1) [vacuolar membrane] <=> 1-phosphatidyl-1D-myo-inositol 3,5-bisphosphate (1-18:0, 2-18:1) [cell envelope]

1466. 1-phosphatidyl-1D-myo-inositol 3,5-bisphosphate (1-18:1, 2-18:1) transport, vacuolar membrane-cell envelope
   1-phosphatidyl-1D-myo-inositol 3,5-bisphosphate (1-18:1, 2-18:1) [vacuolar membrane] <=> 1-phosphatidyl-1D-myo-inositol 3,5-bisphosphate (1-18:1, 2-18:1) [cell envelope]

1467. H+ transport, mitochondrion-mitochondrial membrane
   H+ [mitochondrion] <=> H+ [mitochondrial membrane]

1468. CMP transport, mitochondrion-mitochondrial membrane
   CMP [mitochondrion] <=> CMP [mitochondrial membrane]

1469. phosphate transport, mitochondrion-mitochondrial membrane
   phosphate [mitochondrion] <=> phosphate [mitochondrial membrane]

1470. diphosphate transport, mitochondrion-mitochondrial membrane
   diphosphate [mitochondrion] <=> diphosphate [mitochondrial membrane]

1471. non-growth associated maintenance reaction
   ATP + H2O => ADP + H+ + phosphate  (cytoplasm)

1472. protein pseudoreaction
   0.4193 Ala-tRNA(Ala) + 0.1469 Arg-tRNA(Arg) + 0.0929 Asn-tRNA(Asn) + 0.2719 Asp-tRNA(Asp) + 0.006 Cys-tRNA(Cys) + 0.0963 Gln-tRNA(Gln) + 0.2758 Glu-tRNA(Glu) + 0.2654 Gly-tRNA(Gly) + 0.0606 His-tRNA(His) + 0.1761 Ile-tRNA(Ile) + 0.2709 Leu-tRNA(Leu) + 0.2616 Lys-tRNA(Lys) + 0.0463 Met-tRNA(Met) + 0.1224 Phe-tRNA(Phe) + 0.1505 Pro-tRNA(Pro) + 0.1694 Ser-tRNA(Ser) + 0.1749 Thr-tRNA(Thr) + 0.026 Trp-tRNA(Trp) + 0.0932 Tyr-tRNA(Tyr) + 0.2418 Val-tRNA(Val) => 0.4193 tRNA(Ala) + 0.1469 tRNA(Arg) + 0.0929 tRNA(Asn) + 0.2719 tRNA(Asp) + 0.006 tRNA(Cys) + 0.0963 tRNA(Gln) + 0.2758 tRNA(Glu) + 0.2654 tRNA(Gly) + 0.0606 tRNA(His) + 0.1761 tRNA(Ile) + 0.2709 tRNA(Leu) + 0.2616 tRNA(Lys) + 0.0463 tRNA(Met) + 0.1224 tRNA(Phe) + 0.1505 tRNA(Pro) + 0.1694 tRNA(Ser) + 0.1749 tRNA(Thr) + 0.026 tRNA(Trp) + 0.0932 tRNA(Tyr) + 0.2418 tRNA(Val) + protein  (cytoplasm)

1473. deoxyhypusine synthase, cytosolic/mitochondrial, EC 2.5.1.46
   H2O [cytoplasm] + spermidine [cytoplasm] + ubiquinone-6 [mitochondrion] => 4-aminobutanal [cytoplasm] + trimethylenediamine [cytoplasm] + ubiquinol-6 [mitochondrion]
   Genes: DYS1

1474. 4-aminobutanal transport
   4-aminobutanal [cytoplasm] <=> 4-aminobutanal [mitochondrion]

1475. putrescine excretion
   putrescine [cytoplasm] => putrescine [extracellular]
   Genes: TPO5
   Evidence: PMID 15668236 Closed in the default model.

1476. putrescine transport
   H+ [cytoplasm] + putrescine [extracellular] <=> H+ [extracellular] + putrescine [cytoplasm]
   Genes: TPO1 or TPO4
   Evidence: PMID 9920864

1477. putrescine transport
   H+ [vacuole] + putrescine [cytoplasm] <=> H+ [cytoplasm] + putrescine [vacuole]
   Genes: TPO1 or TPO4
   Evidence: PMID 11171066

1478. spermidine excretion
   spermidine [cytoplasm] => spermidine [extracellular]
   Genes: TPO5
   Evidence: PMID 15668236 Closed in the default model.

1479. spermidine transport
   H+ [cytoplasm] + spermidine [extracellular] <=> H+ [extracellular] + spermidine [cytoplasm]
   Genes: AGP2 or DUR3 or GAP1 or TPO1 or TPO4 or SAM3
   Evidence: PMID 17218313, 9920864

1480. spermidine transport
   H+ [vacuole] + spermidine [cytoplasm] <=> H+ [cytoplasm] + spermidine [vacuole]
   Genes: TPO1 or TPO4
   Evidence: PMID 11171066

1481. pyridoxamine kinase
   ATP + pyridoxamine => ADP + H+ + pyridoxamine 5'-phosphate  (cytoplasm)

1482. pyridoxamine phosphatase
   H2O + pyridoxamine 5'-phosphate => phosphate + pyridoxamine  (cytoplasm)